One subsystem of Path2Models BMID000000142039, a genome-scale metabolic model of Renibacterium salmoninarum (strain ATCC 33209 / DSM 20767 / JCM 11484 / NBRC 15589 / NCIMB 2235): 6 reactions and 16 genes.
The model assigns no subsystems; reactions are grouped by the KEGG pathway of their KEGG reaction, so a group may be only a fragment of its pathway. Arrows are two-way because the pipeline did not curate directions.

1. 5,10-Methylenetetrahydrofolate:glycine hydroxymethyltransferase, EC 2.1.2.1
   (6R)-5,10-methylenetetrahydrofolate + H2O + glycine ⇌ L-serine + (6S)-5,6,7,8-tetrahydrofolate  (intracellular)
   Genes: RSal33209_0271 or RSal33209_1724 or RSal33209_1722 or MetaCyc_GHX1_271_MONOMER or MetaCyc_GHX1_1724_MONOMER
   KEGG R00945

2. (5-Glutamyl)-peptide:amino-acid 5-glutamyltransferase, EC 2.3.2.2
   H2O + gamma-Glutamyl-beta-cyanoalanine ⇌ H(+) + 3-cyano-L-alaninate + L-glutamate  (intracellular)
   Genes: RSal33209_0032 or RSal33209_3504
   KEGG R03970

3. gamma-Glutamyl-beta-aminopropiononitrile amidohydrolase, EC 2.3.2.2
   H2O + gamma-glutamyl-beta-aminopropiononitrile ⇌ β-aminopropionitrile + L-glutamate  (intracellular)
   Genes: RSal33209_0032 or RSal33209_3504
   KEGG R03971

4. Formamide amidohydrolase, EC 3.5.1.49
   formamide + H2O ⇌ NH4(+) + formate  (intracellular)
   Genes: MetaCyc_GHX1_1324_MONOMER
   KEGG R00524

5. L-aspartate:ammonia ligase (AMP-forming), EC 6.3.1.1, 6.3.5.4
   H(+) + diphosphate(3-) + AMP + L-asparagine zwitterion ⇌ NH4(+) + ATP + L-aspartate(1-)  (intracellular)
   Genes: RSal33209_2004 or RSal33209_2934 or MetaCyc_GHX1_2004_MONOMER or MetaCyc_GHX1_2693_MONOMER or MetaCyc_GHX1_2694_MONOMER or MetaCyc_GHX1_2934_MONOMER or MetaCyc_GHX1_2935_MONOMER
   KEGG R00483

6. L-Asparagine amidohydrolase, EC 3.5.1.1, 3.5.1.38, 3.5.5.4
   NH4(+) + L-aspartate(1-) ⇌ L-asparagine zwitterion + H2O  (intracellular)
   Genes: RSal33209_2004 or RSal33209_2934 or MetaCyc_GHX1_1859_MONOMER
   KEGG R00485

Genes: RSal33209_0271, RSal33209_1724, RSal33209_1722, MetaCyc_GHX1_271_MONOMER, MetaCyc_GHX1_1724_MONOMER, RSal33209_0032, RSal33209_3504, RSal33209_2004, RSal33209_2934, MetaCyc_GHX1_2004_MONOMER, MetaCyc_GHX1_2693_MONOMER, MetaCyc_GHX1_2694_MONOMER, MetaCyc_GHX1_2934_MONOMER, MetaCyc_GHX1_2935_MONOMER, MetaCyc_GHX1_1859_MONOMER, MetaCyc_GHX1_1324_MONOMER

Subsystem: Cyanoamino acid metabolism